L-methionine degradation III in an organism or community that the file does not name
Subsystem of C_symbiosum (DriesClose/Validation-PaRMMoSaHN), a genome-scale metabolic model of an organism or community that the file does not name. It holds 18 reactions and 12 genes.

reaction | equation | compartment | EC | gene rule | PMID
pyruvate:thiamin diphosphate acetaldehydetransferase (decarboxylating) | H+ + Pyruvate + TPP → CO2 + 2-Hydroxyethyl-ThPP | cytosol | 2.2.1.6, 4.1.3.18 | NOEMGP_05725 and (NOEMGP_08395 or NOEMGP_08555 or NOEMGP_13020 or NOEMGP_13055 or NOEMGP_20030) | -
Ethanol:NAD+ oxidoreductase | NAD + Ethanol ⇌ H+ + NADH + Acetaldehyde | cytosol | 1.1.1.1 | NOEMGP_11310 or NOEMGP_12930 | -
Glycerol:NAD+ oxidoreductase | NAD + Glycerol ⇌ H+ + NADH + D-Glyceraldehyde | cytosol | 1.1.1.1 | NOEMGP_00940 or NOEMGP_11310 or NOEMGP_12930 | -
Retinol:NAD+ oxidoreductase | NAD + Retinol ⇌ H+ + NADH + Retinal | cytosol | 1.1.1.1 | NOEMGP_11310 or NOEMGP_12930 | -
Propane-1,3-diol:NAD+ 1-oxidoreductase | H+ + NADH + Propanal ⇌ NAD + Optal | cytosol | 1.1.1.1 | NOEMGP_07960 or NOEMGP_11310 or NOEMGP_12930 or NOEMGP_14250 or NOEMGP_14885 | -
Phenylethylalcohol:NAD+ oxidoreductase | NAD + 2-phenylethanol ⇌ H+ + NADH + alpha-Tolualdehyde | cytosol | 1.1.1.1 | NOEMGP_11310 or NOEMGP_12930 | -
4-Hydroxyphenylethanol:NAD+ oxidoreductase | NAD + Tyrosol ⇌ H+ + NADH + 4-Hydroxyphenylacetaldehyde | cytosol | 1.1.1.1 | NOEMGP_11310 or NOEMGP_12930 | -
rxn03282 | NAD + 5beta-Cholestane-3alpha,7alpha,26-triol ⇌ H+ + NADH + 3alpha,7alpha-Dihydroxy-5beta-cholestan-26-al | cytosol | 1.1.1.1 | NOEMGP_11310 or NOEMGP_12930 | -
3,4-Dihydroxyphenylethyleneglycol:NAD+ oxidoreductase | NAD + 3,4-Dihydroxyphenylethyleneglycol ⇌ H+ + NADH + 3,4-Dihydroxymandelaldehyde | cytosol | 1.1.1.1 | NOEMGP_11310 or NOEMGP_12930 | -
3-Methylbutanol:NAD(P) oxidoreductase | NAD + Isoamyl alcohol ⇌ H+ + NADH + 3-Methylbutanal | cytosol | 1.1.1.1 | NOEMGP_11310 or NOEMGP_12930 | -
1-hydroxymethylnaphthalene:NAD+ oxidoreductase | NAD + 1-Naphthalenemethanol ⇌ H+ + NADH + 1-Naphthaldehyde | cytosol | 1.1.1.1 | NOEMGP_11310 or NOEMGP_12930 | -
(2-naphthyl)methanol:NAD+ oxidoreductase | NAD + (2-Naphthyl)methanol ⇌ H+ + NADH + 2-Naphthaldehyde | cytosol | 1.1.1.1 | NOEMGP_11310 or NOEMGP_12930 | -
Trichloroethanol:NAD+ oxidoreductase | H+ + NADH + Chloral hydrate → H2O + NAD + Trichloroethanol | cytosol | 1.1.1.1 | NOEMGP_11310 or NOEMGP_12930 | -
alcophosphamide:NAD+ oxidoreductase | H+ + NADH + Aldophosphamide ⇌ NAD + Alcophosphamide | cytosol | 1.1.1.1 | NOEMGP_11310 or NOEMGP_12930 | -
2-phenyl-1,3-propanediol monocarbamate:NAD+ oxidoreductase | NAD + 2-Phenyl-1,3-propanediol monocarbamate ⇌ H+ + NADH + 3-Carbamoyl-2-phenylpropionaldehyde | cytosol | 1.1.1.1 | NOEMGP_11310 or NOEMGP_12930 | -
4-hydroxy-5-phenyltetrahydro-1,3-oxazin-2-one:NAD+ oxidoreductase | NAD + 4-Hydroxy-5-phenyltetrahydro-1,3-oxazin-2-one ⇌ H+ + NADH + 5-Phenyl-1,3-oxazinane-2,4-dione | cytosol | 1.1.1.1 | NOEMGP_11310 or NOEMGP_12930 | -
trans-3-Chloro-2-propene-1-ol:NAD+ oxidoreductase | NAD + trans-3-Chloro-2-propene-1-ol ⇌ H+ + NADH + 3-Chloroallyl aldehyde | cytosol | 1.1.1.1 | NOEMGP_11310 or NOEMGP_12930 | -
cis-3-Chloro-2-propene-1-ol:NAD+ oxidoreductase | NAD + cis-3-Chloro-2-propene-1-ol ⇌ H+ + NADH + cis-3-Chloroallyl aldehyde | cytosol | 1.1.1.1 | NOEMGP_11310 or NOEMGP_12930 | -